Ascorbate and aldarate metabolism in Lacticaseibacillus casei
Subsystem of Lactobacillus casei strain HZ-1 (Tjmoutinho/Lactobacillus), a genome-scale metabolic model of Lacticaseibacillus casei. It holds 3 reactions and 5 genes.
The model file names no subsystems; reactions are grouped by the subsystem or pathway that their identifiers have in BiGG, VMH, KEGG or MetaCyc, so a group may be only a fragment of its pathway.

1. galactarate hydro-lyase (5-dehydro-4-deoxy-D-glucarate-forming), EC 4.2.1.42
   D-Mucic acid → H2O + 5-Dehydro-4-deoxy-D-glucarate  (cytosol)
   Genes: 1582__SBML_DOTYSBML_DOT__peg_._1021 or 1582__SBML_DOTYSBML_DOT__peg_._14 or 1582__SBML_DOTYSBML_DOT__peg_._2473

2. L-ascorbate 6-phosphate lactonase, EC 3.1.1.-
   H2O + L-Ascorbate 6-phosphate → 3-keto-L-gulonate-6-phosphate  (cytosol)
   Genes: 1582__SBML_DOTYSBML_DOT__peg_._2290

3. rxn07493, EC 2.7.7.-, 2.7.7.69
   Phosphate + H+ + GDP-L-galactose ⇌ GDP + L-Galactose 1-phosphate  (cytosol)
   Genes: 1582__SBML_DOTYSBML_DOT__peg_._2133